2702.445 (emmamglass/bacterialvaginosis_interactions): Fructose and mannose metabolism
Organism: Gardnerella vaginalis
6 reactions and 6 genes.
The model file names no subsystems; reactions are grouped by the subsystem or pathway that their identifiers have in BiGG, VMH, KEGG or MetaCyc, so a group may be only a fragment of its pathway.
Gene identifiers with a prefix, such as gvg:HMPREF0421_20694, appear to be sequence matches in KEGG and can belong to other species.

reaction | equation | compartment | EC | gene rule | PMID
rxn14044_c: L-fucose:NAD+ 1-oxidoreductase | L-Fucose + NAD <-> L-Fucono-1,5-lactone + NADH + H+ | cytosol | 1.1.1.122 | gvg:HMPREF0421_20694 | -
rxn38459_c: D-Fructose 1-phosphate D-glyceraldehyde-3-phosphate-lyase | D-fructose-1-phosphate <-> D-Glyceraldehyde + Glycerone-phosphate | cytosol | 4.1.2.13 | gvg:HMPREF0421_20056 | -
rxn31851_c: L-Fuculose-1-Phosphate Lactaldehyde-Lyase | L-Fuculose1-phosphate <-> L-Lactaldehyde + Glycerone-phosphate | cytosol | 4.1.2.17 | rpne:NCTC8284_00979 | -
rxn33633_c: Mannose-1-Phosphate Guanylyltransferase | D-Mannose1-phosphate + GTP -> GDP-mannose + PPi | cytosol | 2.7.7.13 | ful:C4N20_04100 | -
rxn32754_c: D-Mannose 6-phosphate 1,6-phosphomutase | D-Mannose1-phosphate <-> D-mannose-6-phosphate | cytosol | 5.4.2.8 | actz:CWT12_07370 | -
rxn32658_c: ATP:D-fructose 6-phosphotransferase | D-Fructose + ATP <-> ADP + H+ + 6-O-phosphonato-beta-D-fructofuranose | cytosol | 2.7.1.1, 2.7.1.4 | gvh:HMPREF9231_0350 | -

Genes: gvg:HMPREF0421_20694, gvg:HMPREF0421_20056, ful:C4N20_04100, actz:CWT12_07370, gvh:HMPREF9231_0350, rpne:NCTC8284_00979